A KEGG organism pathway
Organism: Chlamydia trachomatis L2/434/Bu (Prokaryotes > Bacteria > Chlamydiota > Chlamydia)
Genes are placed on KEGG's reference pathway by orthology. The organism may not use every step.

## Reactions
- L-Aspartate => 4-Phospho-L-aspartate. ATP + L-Aspartate <=> ADP + 4-Phospho-L-aspartate (R00480, EC 2.7.2.4). Catalysed by aspartate kinase: lysC (CTL0616).
- Pyruvate + L-Aspartate 4-semialdehyde => (2S,4S)-4-Hydroxy-2,3,4,5-tetrahydrodipicolinate. L-Aspartate 4-semialdehyde + Pyruvate <=> (2S,4S)-4-Hydroxy-2,3,4,5-tetrahydrodipicolinate + H2O (R10147, EC 4.3.3.7). Catalysed by 4-hydroxy-tetrahydrodipicolinate synthase: dapA (CTL0615).
- (2S,4S)-4-Hydroxy-2,3,4,5-tetrahydrodipicolinate => 2,3,4,5-Tetrahydrodipicolinate. 2,3,4,5-Tetrahydrodipicolinate + NAD+ + H2O <=> (2S,4S)-4-Hydroxy-2,3,4,5-tetrahydrodipicolinate + NADH + H+ (R04198, EC 1.17.1.8). Catalysed by 4-hydroxy-tetrahydrodipicolinate reductase: dapB (CTL0618).
- (2S,4S)-4-Hydroxy-2,3,4,5-tetrahydrodipicolinate => 2,3,4,5-Tetrahydrodipicolinate. 2,3,4,5-Tetrahydrodipicolinate + NADP+ + H2O <=> (2S,4S)-4-Hydroxy-2,3,4,5-tetrahydrodipicolinate + NADPH + H+ (R04199, EC 1.17.1.8). Catalysed by 4-hydroxy-tetrahydrodipicolinate reductase: dapB.

## Other genes on the map
- asd (CTL0617): aspartate-semialdehyde dehydrogenase [K00133; EC 1.2.1.11]

The pathway described above: Monobactam biosynthesis - Chlamydia trachomatis L2/434/Bu
KEGG pathway ctb00261
Class: Metabolism > Biosynthesis of other secondary metabolites
